RNA degradation - Klebsiella pneumoniae CG43
KEGG pathway kpi03018
Organism: Klebsiella pneumoniae CG43 (Prokaryotes > Bacteria > Enterobacteria > Klebsiella)
The steps and any description are KEGG's general ones. This genome's genes are matched to them by orthology.
Class: Genetic Information Processing > Folding, sorting and degradation

The correct processing, quality control and turnover of cellular RNA molecules are critical to many aspects in the expression of genetic information. In eukaryotes, two major pathways of mRNA decay exist and both pathways are initiated by poly(A) shortening of the mRNA. In the 5' to 3' pathway, this is followed by decapping which then permits the 5' to 3' exonucleolytic degradation of transcripts. In the 3' to 5' pathway, the exosome, a large multisubunit complex, plays a key role. The exosome exists in archaeal cells, too. In bacteria, endoribonuclease E, a key enzyme involved in RNA decay and processing, organizes a protein complex called degradosome. RNase E or R interacts with the phosphate-dependent exoribonuclease polynucleotide phosphorylase, DEAD-box helicases, and additional factors in the RNA-degrading complex.

## Genes
D364_16440: RNA pyrophosphohydrolase [K08311; EC 3.6.1.-]
rne (D364_05625): ribonuclease E [K08300; EC 3.1.26.12]
D364_21810: RNA helicase [K03732; EC 5.6.2.7]
eno (D364_15920): enolase [K01689; EC 4.2.1.11]
D364_18340: polynucleotide phosphorylase/polyadenylase [K00962; EC 2.7.7.8]
D364_04345: RNA helicase [K11927; EC 5.6.2.7]
D364_23280: exoribonuclease R [K12573; EC 3.1.13.1]
D364_18330: RNA helicase [K05592; EC 5.6.2.7]
D364_21995: ATP-dependent DNA helicase RecQ [K03654; EC 5.6.2.4]
rho (D364_21820): transcription termination factor Rho [K03628]
D364_21520: 6-phosphofructokinase [K00850; EC 2.7.1.11]
dnaK (D364_00065): molecular chaperone DnaK [K04043]
groEL (D364_23070): molecular chaperone GroEL [K04077; EC 5.6.1.7]
hfq (D364_23240): RNA-binding protein Hfq [K03666]
D364_14395: polyphosphate kinase [K00937; EC 2.7.4.1]
D364_09545: polyphosphate kinase [K22468; EC 2.7.4.34]
pcnB (D364_00675): poly(A) polymerase I [K00970; EC 2.7.7.19]
